purine deoxyribonucleosides degradation I in an organism or community that the file does not name
Subsystem of C_difficile_630 (cumbof/muODE), a genome-scale metabolic model of an organism or community that the file does not name. It holds 13 reactions and 4 genes.

- H2O + H+ + Adenosine => NH3 + Inosine in the cytosol. Adenosine aminohydrolase (EC 3.5.4.4), encoded by NC_009089_1_1808.
- Phosphate + Inosine <=> Ribose 1-phosphate + HYXN in the cytosol. inosine:phosphate alpha-D-ribosyltransferase (EC 2.4.2.1), encoded by NC_009089_1_1256 or NC_009089_1_1712.
- Phosphate + Deoxyinosine <=> HYXN + deoxyribose-1-phosphate in the cytosol. Deoxyinosine:orthophosphate ribosyltransferase (EC 2.4.2.2, 2.4.2.4), encoded by NC_009089_1_1256 or NC_009089_1_1257 or NC_009089_1_1712.
- Phosphate + Deoxyguanosine <=> Guanine + deoxyribose-1-phosphate in the cytosol. Deoxyguanosine:orthophosphate ribosyltransferase (EC 2.4.2.2, 2.4.2.4), encoded by NC_009089_1_1256 or NC_009089_1_1257 or NC_009089_1_1712.
- Phosphate + Guanosine <=> Ribose 1-phosphate + Guanine in the cytosol. guanosine:phosphate alpha-D-ribosyltransferase (EC 2.4.2.1), encoded by NC_009089_1_1256 or NC_009089_1_1712.
- Phosphate + Adenosine <=> Adenine + Ribose 1-phosphate in the cytosol. Adenosine:phosphate alpha-D-ribosyltransferase (EC 2.4.2.1), encoded by NC_009089_1_1256 or NC_009089_1_1712.
- Phosphate + Deoxyadenosine <=> Adenine + deoxyribose-1-phosphate in the cytosol. Deoxyadenosine:orthophosphate ribosyltransferase (EC 2.4.2.1), encoded by NC_009089_1_1256 or NC_009089_1_1712.
- Phosphate + Deoxyuridine <=> Uracil + deoxyribose-1-phosphate in the cytosol. deoxyuridine:orthophosphate 2-deoxy-D-ribosyltransferase (EC 2.4.2.2, 2.4.2.4), encoded by NC_009089_1_1256 or NC_009089_1_1257 or NC_009089_1_1712.
- Phosphate + Nebularine <=> Ribose 1-phosphate + Purine in the cytosol. purine-nucleoside:phosphate ribosyltransferase (EC 2.4.2.1), encoded by NC_009089_1_1256 or NC_009089_1_1712.
- Phosphate + N-Ribosylnicotinamide => H+ + Ribose 1-phosphate + Nicotinamide in the cytosol. N-Ribosylnicotinamide:orthophosphate ribosyltransferase (EC 2.4.2.1), encoded by NC_009089_1_1256 or NC_009089_1_1712.
- Phosphate + Nicotinate D-ribonucleoside => H+ + Ribose 1-phosphate + Niacin in the cytosol. Nicotinate D-ribonucleoside:orthophosphate ribosyltransferase (EC 2.4.2.1), encoded by NC_009089_1_1256 or NC_009089_1_1712.
- Phosphate + Xanthosine => Ribose 1-phosphate + XAN in the cytosol. Xanthosine:orthophosphate ribosyltransferase (EC 2.4.2.1), encoded by NC_009089_1_1256 or NC_009089_1_1712.
- H2O + H+ + Deoxyadenosine => NH3 + Deoxyinosine in the cytosol. Deoxyadenosine aminohydrolase (EC 3.5.4.4), encoded by NC_009089_1_1808.